Pathway: Biosynthesis of various plant secondary metabolites - Xanthomonas citri pv. citri MN10
KEGG pathway xcw00999
Organism: Xanthomonas citri pv. citri MN10 (Prokaryotes > Bacteria > other Gammaproteobacteria > Xanthomonas)
Projected from a reference pathway through KEGG orthologs, so not all of it need apply to this organism.
Class: Metabolism > Biosynthesis of other secondary metabolites

[Reactions]
- L-Methionine => S-Adenosyl-L-methionine. Orthophosphate + Diphosphate + S-Adenosyl-L-methionine <=> ATP + L-Methionine + H2O (R00177, EC 2.5.1.6). Catalysed by S-adenosylmethionine synthetase: J162_00935.
- cis-beta-D-Glucosyl-2-hydroxycinnamate => cis-2-Hydroxycinnamate. cis-beta-D-Glucosyl-2-hydroxycinnamate + H2O <=> cis-2-Hydroxycinnamate + D-Glucose (R04998, EC 3.2.1.21). Catalysed by beta-glucosidase: J162_01591, J162_04369, J162_01937, J162_03241, J162_04025.
- 3-Dehydroshikimate => 3,5-Dehydroshikimate. 3-Dehydroshikimate + NADP+ <=> 3,5-Dehydroshikimate + NADPH + H+ (R12885, EC 1.1.1.25). Catalysed by shikimate dehydrogenase: J162_04166.
